One subsystem of blankName (saracardoso/Metabolic_Models), a genome-scale metabolic model of Homo sapiens: 4034 reactions and 586 genes (part 5 of 20).

670. MAR05663
   alanine [cytosol] + Na+ [extracellular] + tryptophan [extracellular] -> alanine [extracellular] + Na+ [cytosol] + tryptophan [cytosol]
   Genes: SLC7A6 or SLC7A5
   Evidence: PMID 14770309, 14770310

671. MAR05607
   alanine [extracellular] + Na+ [extracellular] + phenylalanine [cytosol] -> alanine [cytosol] + Na+ [cytosol] + phenylalanine [extracellular]
   Genes: SLC7A6 or SLC7A5
   Evidence: PMID 14770309, 14770310

672. MAR05678
   alanine [cytosol] + Na+ [extracellular] + phenylalanine [extracellular] -> alanine [extracellular] + Na+ [cytosol] + phenylalanine [cytosol]
   Genes: SLC7A6
   Evidence: PMID 14770309, 14770310

673. MAR05608
   alanine [extracellular] + Na+ [extracellular] + tyrosine [cytosol] -> alanine [cytosol] + Na+ [cytosol] + tyrosine [extracellular]
   Genes: SLC7A6 or SLC7A5
   Evidence: PMID 14770309, 14770310

674. MAR05693
   alanine [cytosol] + Na+ [extracellular] + tyrosine [extracellular] -> alanine [extracellular] + Na+ [cytosol] + tyrosine [cytosol]
   Genes: SLC7A6
   Evidence: PMID 14770309, 14770310

675. MAR05609
   alanine [extracellular] + cysteine [cytosol] + Na+ [extracellular] -> alanine [cytosol] + cysteine [extracellular] + Na+ [cytosol]
   Genes: SLC7A6 or SLC1A5 or SLC1A4
   Evidence: PMID 14770309, 14770310

676. MAR05708
   alanine [cytosol] + cysteine [extracellular] + Na+ [extracellular] -> alanine [extracellular] + cysteine [cytosol] + Na+ [cytosol]
   Genes: SLC7A6 or SLC1A5 or SLC1A4
   Evidence: PMID 14770309, 14770310

677. MAR05610
   alanine [extracellular] + leucine [cytosol] + Na+ [extracellular] -> alanine [cytosol] + leucine [extracellular] + Na+ [cytosol]
   Genes: SLC7A6 or SLC7A5
   Evidence: PMID 14770309, 14770310

678. MAR05723
   alanine [cytosol] + leucine [extracellular] + Na+ [extracellular] -> alanine [extracellular] + leucine [cytosol] + Na+ [cytosol]
   Genes: SLC7A6
   Evidence: PMID 14770309, 14770310

679. MAR05611
   alanine [extracellular] + Na+ [extracellular] + proline [cytosol] -> alanine [cytosol] + Na+ [cytosol] + proline [extracellular]
   Genes: SLC7A6 or SLC7A5
   Evidence: PMID 14770309, 14770310

680. MAR05738
   alanine [cytosol] + Na+ [extracellular] + proline [extracellular] -> alanine [extracellular] + Na+ [cytosol] + proline [cytosol]
   Genes: SLC7A6
   Evidence: PMID 14770309, 14770310

681. MAR05612
   alanine [extracellular] + asparagine [cytosol] + Na+ [extracellular] -> alanine [cytosol] + asparagine [extracellular] + Na+ [cytosol]
   Genes: SLC7A6 or SLC1A5
   Evidence: PMID 14770309, 14770310

682. MAR05753
   alanine [cytosol] + asparagine [extracellular] + Na+ [extracellular] -> alanine [extracellular] + asparagine [cytosol] + Na+ [cytosol]
   Genes: SLC7A6 or SLC1A5
   Evidence: PMID 14770309, 14770310

683. MAR05613
   alanine [extracellular] + Na+ [extracellular] + valine [cytosol] -> alanine [cytosol] + Na+ [cytosol] + valine [extracellular]
   Genes: SLC7A6 or SLC7A5
   Evidence: PMID 14770309, 14770310

684. MAR05768
   alanine [cytosol] + Na+ [extracellular] + valine [extracellular] -> alanine [extracellular] + Na+ [cytosol] + valine [cytosol]
   Genes: SLC7A6
   Evidence: PMID 14770309, 14770310

685. MAR05614
   alanine [extracellular] + Na+ [extracellular] + threonine [cytosol] -> alanine [cytosol] + Na+ [cytosol] + threonine [extracellular]
   Genes: SLC7A6 or SLC1A5 or SLC1A4
   Evidence: PMID 14770309, 14770310

686. MAR05783
   alanine [cytosol] + Na+ [extracellular] + threonine [extracellular] -> alanine [extracellular] + Na+ [cytosol] + threonine [cytosol]
   Genes: SLC7A6 or SLC1A5 or SLC1A4
   Evidence: PMID 14770309, 14770310

687. MAR05615
   alanine [extracellular] + homoserine [cytosol] + Na+ [extracellular] -> alanine [cytosol] + homoserine [extracellular] + Na+ [cytosol]
   Genes: SLC7A6 or SLC7A5
   Evidence: PMID 14770309, 14770310

688. MAR05798
   alanine [cytosol] + homoserine [extracellular] + Na+ [extracellular] -> alanine [extracellular] + homoserine [cytosol] + Na+ [cytosol]
   Genes: SLC7A6
   Evidence: PMID 14770309, 14770310

689. MAR05616
   alanine [extracellular] + isoleucine [cytosol] + Na+ [extracellular] -> alanine [cytosol] + isoleucine [extracellular] + Na+ [cytosol]
   Genes: SLC7A6 or SLC7A5
   Evidence: PMID 14770309, 14770310

690. MAR05813
   alanine [cytosol] + isoleucine [extracellular] + Na+ [extracellular] -> alanine [extracellular] + isoleucine [cytosol] + Na+ [cytosol]
   Genes: SLC7A6
   Evidence: PMID 14770309, 14770310

691. MAR05832
   alanine [extracellular] + lysine [cytosol] + Na+ [extracellular] -> alanine [cytosol] + lysine [extracellular] + Na+ [cytosol]
   Genes: SLC7A6
   Evidence: PMID 14770309, 14770310

692. MAR05908
   alanine [cytosol] + lysine [extracellular] -> alanine [extracellular] + lysine [cytosol]
   Genes: SLC7A9 and SLC7A6 and SLC3A1
   Evidence: PMID 14770309, 14770310

693. MAR05833
   alanine [extracellular] + arginine [cytosol] + Na+ [extracellular] -> alanine [cytosol] + arginine [extracellular] + Na+ [cytosol]
   Genes: SLC7A6
   Evidence: PMID 14770309, 14770310

694. MAR05924
   alanine [cytosol] + arginine [extracellular] -> alanine [extracellular] + arginine [cytosol]
   Genes: SLC7A9 and SLC7A6 and SLC3A1
   Evidence: PMID 14770309, 14770310

695. MAR05834
   alanine [extracellular] + Na+ [extracellular] + ornithine [cytosol] -> alanine [cytosol] + Na+ [cytosol] + ornithine [extracellular]
   Genes: SLC7A6
   Evidence: PMID 14770309, 14770310

696. MAR05940
   alanine [cytosol] + ornithine [extracellular] -> alanine [extracellular] + ornithine [cytosol]
   Genes: SLC7A9 and SLC7A6 and SLC3A1
   Evidence: PMID 14770309, 14770310

697. MAR05835
   alanine [extracellular] + histidine [cytosol] + Na+ [extracellular] -> alanine [cytosol] + histidine [extracellular] + Na+ [cytosol]
   Genes: SLC7A6
   Evidence: PMID 14770309, 14770310

698. MAR05956
   alanine [cytosol] + histidine [extracellular] -> alanine [extracellular] + histidine [cytosol]
   Genes: SLC7A9 and SLC7A6 and SLC3A1
   Evidence: PMID 14770309, 14770310

699. MAR05836
   alanine [extracellular] + citrulline [cytosol] + Na+ [extracellular] -> alanine [cytosol] + citrulline [extracellular] + Na+ [cytosol]
   Genes: SLC7A6
   Evidence: PMID 14770309, 14770310

700. MAR05972
   alanine [cytosol] + citrulline [extracellular] -> alanine [extracellular] + citrulline [cytosol]
   Genes: SLC7A9 and SLC7A6 and SLC3A1
   Evidence: PMID 14770309, 14770310

701. MAR06372
   alanine [extracellular] + H+ [extracellular] -> alanine [cytosol] + H+ [cytosol]
   Genes: SLC36A1 or SLC36A4 or SLC36A3 or SLC36A2
   Evidence: PMID 12748860

702. MAR05113
   alanine [cytosol] -> alanine [mitochondria]
   Genes: SFXN1
   Evidence: PMID 30442778

703. MAR04790
   alanine [cytosol] -> alanine [peroxisome] Closed in the default model.

704. L-Alanine Reversible Transport via Proton Symport, Lysosomal
   alanine [lysosome] + H+ [lysosome] <-> alanine [cytosol] + H+ [cytosol]
   Genes: SLC36A1
   Evidence: PMID 11390972, 11959859

705. Transport of L-Cystine in Exchange of L-Alanine by B0, +At Transporter
   alanine [cytosol] + cystine [extracellular] -> alanine [extracellular] + cystine [cytosol]
   Genes: SLC7A9 and SLC3A1
   Evidence: PMID 10958334, 19184091, 18195088, 11546643 Closed in the default model.

706. MAR09605
   alanine [extracellular] + H+ [cytosol] + Na+ [extracellular] -> alanine [cytosol] + H+ [extracellular] + Na+ [cytosol]
   Genes: SLC38A5

707. Transport of Alanine by Y+Lat1 Or Y+Lat2 with Symporter of H
   alanine [extracellular] + arginine [cytosol] + H+ [extracellular] -> alanine [cytosol] + arginine [extracellular] + H+ [cytosol]
   Genes: (SLC7A6 and SLC3A2) or (SLC7A7 and SLC3A2)
   Evidence: PMID 11546643, 18195088

708. MAR05068
   arginine [extracellular] -> arginine [cytosol]
   Genes: SLC7A2 or SLC38A4 or SLC7A1 or SLC7A3
   Evidence: PMID 17466261, 7718542, 10049700, 10072483, 10391915, 10574970, 11004451, 11311135, 11389679, 11557028, 11564694, 11742812, 11827462, 12117417, 12824232, 14574404, 14770310, 7690540, 9751058, 9759917, 12883891, 16288981, 1904693, 4424190, 6432599, 9868191, 15465786, 16082501 Closed in the default model.

709. MAR05578
   arginine [cytosol] + lysine [extracellular] <-> arginine [extracellular] + lysine [cytosol]
   Genes: SLC7A6 or SLC7A5 or SLC3A2
   Evidence: PMID 14770309, 14770310

710. MAR05582
   arginine [cytosol] + ornithine [extracellular] <-> arginine [extracellular] + ornithine [cytosol]
   Genes: SLC7A6 or SLC7A5
   Evidence: PMID 14770309, 14770310

711. MAR05583
   arginine [cytosol] + histidine [extracellular] <-> arginine [extracellular] + histidine [cytosol]
   Genes: SLC7A6 or SLC7A5
   Evidence: PMID 14770309, 14770310

712. MAR05584
   arginine [cytosol] + citrulline [extracellular] <-> arginine [extracellular] + citrulline [cytosol]
   Genes: SLC7A6 or SLC7A5
   Evidence: PMID 14770309, 14770310

713. MAR05923
   arginine [extracellular] + glycine [cytosol] -> arginine [cytosol] + glycine [extracellular]
   Genes: SLC7A9 and SLC7A6 and SLC3A1
   Evidence: PMID 14770309, 14770310

714. MAR05828
   arginine [cytosol] + glycine [extracellular] + Na+ [extracellular] -> arginine [extracellular] + glycine [cytosol] + Na+ [cytosol]
   Genes: SLC7A6
   Evidence: PMID 14770309, 14770310

715. MAR05925
   arginine [extracellular] + glutamine [cytosol] -> arginine [cytosol] + glutamine [extracellular]
   Genes: SLC7A9 and SLC7A6 and SLC3A1
   Evidence: PMID 14770309, 14770310

716. MAR05838
   arginine [cytosol] + glutamine [extracellular] + Na+ [extracellular] -> arginine [extracellular] + glutamine [cytosol] + Na+ [cytosol]
   Genes: SLC7A6
   Evidence: PMID 14770309, 14770310

717. MAR05926
   arginine [extracellular] + serine [cytosol] -> arginine [cytosol] + serine [extracellular]
   Genes: SLC7A9 and SLC7A6 and SLC3A1
   Evidence: PMID 14770309, 14770310

718. MAR05843
   arginine [cytosol] + Na+ [extracellular] + serine [extracellular] -> arginine [extracellular] + Na+ [cytosol] + serine [cytosol]
   Genes: SLC7A6
   Evidence: PMID 14770309, 14770310

719. MAR05927
   arginine [extracellular] + methionine [cytosol] -> arginine [cytosol] + methionine [extracellular]
   Genes: SLC7A9 and SLC7A6 and SLC3A1
   Evidence: PMID 14770309, 14770310

720. MAR05848
   arginine [cytosol] + methionine [extracellular] + Na+ [extracellular] -> arginine [extracellular] + methionine [cytosol] + Na+ [cytosol]
   Genes: SLC7A6
   Evidence: PMID 14770309, 14770310

721. MAR05928
   arginine [extracellular] + tryptophan [cytosol] -> arginine [cytosol] + tryptophan [extracellular]
   Genes: SLC7A9 and SLC7A6 and SLC3A1
   Evidence: PMID 14770309, 14770310

722. MAR05853
   arginine [cytosol] + Na+ [extracellular] + tryptophan [extracellular] -> arginine [extracellular] + Na+ [cytosol] + tryptophan [cytosol]
   Genes: SLC7A6
   Evidence: PMID 14770309, 14770310

723. MAR05929
   arginine [extracellular] + phenylalanine [cytosol] -> arginine [cytosol] + phenylalanine [extracellular]
   Genes: SLC7A9 and SLC7A6 and SLC3A1
   Evidence: PMID 14770309, 14770310

724. MAR05858
   arginine [cytosol] + Na+ [extracellular] + phenylalanine [extracellular] -> arginine [extracellular] + Na+ [cytosol] + phenylalanine [cytosol]
   Genes: SLC7A6
   Evidence: PMID 14770309, 14770310

725. MAR05930
   arginine [extracellular] + tyrosine [cytosol] -> arginine [cytosol] + tyrosine [extracellular]
   Genes: SLC7A9 and SLC7A6 and SLC3A1
   Evidence: PMID 14770309, 14770310

726. MAR05863
   arginine [cytosol] + Na+ [extracellular] + tyrosine [extracellular] -> arginine [extracellular] + Na+ [cytosol] + tyrosine [cytosol]
   Genes: SLC7A6
   Evidence: PMID 14770309, 14770310

727. MAR05931
   arginine [extracellular] + cysteine [cytosol] -> arginine [cytosol] + cysteine [extracellular]
   Genes: SLC7A9 and SLC7A6 and SLC3A1
   Evidence: PMID 14770309, 14770310

728. MAR05868
   arginine [cytosol] + cysteine [extracellular] + Na+ [extracellular] -> arginine [extracellular] + cysteine [cytosol] + Na+ [cytosol]
   Genes: SLC7A6
   Evidence: PMID 14770309, 14770310

729. MAR05932
   arginine [extracellular] + leucine [cytosol] -> arginine [cytosol] + leucine [extracellular]
   Genes: SLC7A9 and SLC7A6 and SLC3A1
   Evidence: PMID 14770309, 14770310

730. MAR05873
   arginine [cytosol] + leucine [extracellular] + Na+ [extracellular] -> arginine [extracellular] + leucine [cytosol] + Na+ [cytosol]
   Genes: SLC7A6 or SLC7A7 or SLC3A2
   Evidence: PMID 14770309, 14770310

731. MAR05933
   arginine [extracellular] + proline [cytosol] -> arginine [cytosol] + proline [extracellular]
   Genes: SLC7A9 and SLC7A6 and SLC3A1
   Evidence: PMID 14770309, 14770310

732. MAR05878
   arginine [cytosol] + Na+ [extracellular] + proline [extracellular] -> arginine [extracellular] + Na+ [cytosol] + proline [cytosol]
   Genes: SLC7A6
   Evidence: PMID 14770309, 14770310

733. MAR05934
   arginine [extracellular] + asparagine [cytosol] -> arginine [cytosol] + asparagine [extracellular]
   Genes: SLC7A9 and SLC7A6 and SLC3A1
   Evidence: PMID 14770309, 14770310

734. MAR05883
   arginine [cytosol] + asparagine [extracellular] + Na+ [extracellular] -> arginine [extracellular] + asparagine [cytosol] + Na+ [cytosol]
   Genes: SLC7A6
   Evidence: PMID 14770309, 14770310

735. MAR05935
   arginine [extracellular] + valine [cytosol] -> arginine [cytosol] + valine [extracellular]
   Genes: SLC7A9 and SLC7A6 and SLC3A1
   Evidence: PMID 14770309, 14770310

736. MAR05888
   arginine [cytosol] + Na+ [extracellular] + valine [extracellular] -> arginine [extracellular] + Na+ [cytosol] + valine [cytosol]
   Genes: SLC7A6
   Evidence: PMID 14770309, 14770310

737. MAR05936
   arginine [extracellular] + threonine [cytosol] -> arginine [cytosol] + threonine [extracellular]
   Genes: SLC7A9 and SLC7A6 and SLC3A1
   Evidence: PMID 14770309, 14770310

738. MAR05893
   arginine [cytosol] + Na+ [extracellular] + threonine [extracellular] -> arginine [extracellular] + Na+ [cytosol] + threonine [cytosol]
   Genes: SLC7A6
   Evidence: PMID 14770309, 14770310

739. MAR05937
   arginine [extracellular] + homoserine [cytosol] -> arginine [cytosol] + homoserine [extracellular]
   Genes: SLC7A9 and SLC7A6 and SLC3A1
   Evidence: PMID 14770309, 14770310

740. MAR05898
   arginine [cytosol] + homoserine [extracellular] + Na+ [extracellular] -> arginine [extracellular] + homoserine [cytosol] + Na+ [cytosol]
   Genes: SLC7A6
   Evidence: PMID 14770309, 14770310

741. MAR05938
   arginine [extracellular] + isoleucine [cytosol] -> arginine [cytosol] + isoleucine [extracellular]
   Genes: SLC7A9 and SLC7A6 and SLC3A1
   Evidence: PMID 14770309, 14770310

742. MAR05903
   arginine [cytosol] + isoleucine [extracellular] + Na+ [extracellular] -> arginine [extracellular] + isoleucine [cytosol] + Na+ [cytosol]
   Genes: SLC7A6
   Evidence: PMID 14770309, 14770310

743. MAR08629
   arginine [extracellular] + Na+ [extracellular] -> arginine [cytosol] + Na+ [cytosol]
   Genes: SLC6A14 Closed in the default model.

744. MAR06299
   arginine [cytosol] + lysine [mitochondria] + H+ [inner mitochondria] -> arginine [mitochondria] + H+ [mitochondria] + lysine [cytosol]
   Genes: SLC25A2
   Evidence: PMID 14598172 Closed in the default model.

745. MAR06300
   arginine [mitochondria] + lysine [cytosol] + H+ [inner mitochondria] -> arginine [cytosol] + H+ [mitochondria] + lysine [mitochondria]
   Genes: SLC25A2
   Evidence: PMID 14598172 Closed in the default model.

746. MAR06308
   arginine [cytosol] + ornithine [mitochondria] + H+ [inner mitochondria] -> arginine [mitochondria] + H+ [mitochondria] + ornithine [cytosol]
   Genes: SLC25A15 or SLC25A2
   Evidence: PMID 14598172 Closed in the default model.

747. MAR06307
   arginine [mitochondria] + ornithine [cytosol] + H+ [inner mitochondria] -> arginine [cytosol] + H+ [mitochondria] + ornithine [mitochondria]
   Genes: SLC25A15 or SLC25A2
   Evidence: PMID 14598172 Closed in the default model.

748. MAR06310
   arginine [cytosol] + histidine [mitochondria] + H+ [inner mitochondria] -> arginine [mitochondria] + H+ [mitochondria] + histidine [cytosol]
   Genes: SLC25A2
   Evidence: PMID 14598172 Closed in the default model.

749. MAR06309
   arginine [mitochondria] + H+ [cytosol] + histidine [cytosol] -> arginine [cytosol] + H+ [mitochondria] + histidine [mitochondria]
   Genes: SLC25A2
   Evidence: PMID 14598172 Closed in the default model.

750. MAR06312
   arginine [cytosol] + citrulline [mitochondria] + H+ [inner mitochondria] -> arginine [mitochondria] + citrulline [cytosol] + H+ [mitochondria]
   Genes: SLC25A2
   Evidence: PMID 14598172 Closed in the default model.

751. MAR06311
   arginine [mitochondria] + citrulline [cytosol] + H+ [cytosol] -> arginine [cytosol] + citrulline [mitochondria] + H+ [mitochondria]
   Genes: SLC25A2
   Evidence: PMID 14598172 Closed in the default model.

752. MAR06323
   arginine [cytosol] + H+ [inner mitochondria] -> arginine [mitochondria] + H+ [mitochondria]
   Genes: SLC25A15 or SLC25A2
   Evidence: PMID 14598172, 18406340

753. MAR06324
   arginine [mitochondria] + H+ [cytosol] -> arginine [cytosol] + H+ [mitochondria]
   Genes: SLC25A15 or SLC25A2
   Evidence: PMID 14598172, 8132483 Closed in the default model.

754. Arginine Mitochondrial Transport via Ornithine Carrier, EC 4.3.2.1
   arginine [cytosol] + H+ [mitochondria] -> arginine [mitochondria] + H+ [cytosol]
   Genes: SLC25A15 or SLC25A2
   Evidence: PMID 14598172 Closed in the default model.

755. Transport of Glutamine by Y+Lat1 Or Y+Lat2 with Symporter of H
   arginine [cytosol] + glutamine [extracellular] + H+ [extracellular] -> arginine [extracellular] + glutamine [cytosol] + H+ [cytosol]
   Genes: (SLC7A6 and SLC3A2) or (SLC7A7 and SLC3A2)
   Evidence: PMID 11546643, 18195088

756. MAR09592
   arginine [extracellular] + chloride [extracellular] + 2 Na+ [extracellular] -> arginine [cytosol] + chloride [cytosol] + 2 Na+ [cytosol]
   Genes: SLC6A9 or SLC6A14 Closed in the default model.

757. Transport of L-Histidine by Y+Lat1 Or Y+Lat2 Transporters
   arginine [cytosol] + histidine [extracellular] + Na+ [extracellular] -> arginine [extracellular] + histidine [cytosol] + Na+ [cytosol]
   Genes: (SLC7A6 and SLC3A2) or (SLC7A7 and SLC3A2)
   Evidence: PMID 11546643, 18195088

758. Arginine Transport by B0At3
   arginine [extracellular] + chloride [extracellular] + Na+ [extracellular] -> arginine [cytosol] + chloride [cytosol] + Na+ [cytosol]
   Genes: CLTRN and SLC6A18 Closed in the default model.

759. Transport of Histidine by Y+Lat1 Or Y+Lat2 with Symporter of H
   arginine [cytosol] + H+ [extracellular] + histidine [extracellular] -> arginine [extracellular] + H+ [cytosol] + histidine [cytosol]
   Genes: (SLC7A6 and SLC3A2) or (SLC7A7 and SLC3A2)
   Evidence: PMID 11546643, 18195088

760. Putrescine Export via Putrescine/Arginine Exchanger, EC 3.6.3.44
   arginine [extracellular] + putrescine [cytosol] -> arginine [cytosol] + putrescine [extracellular]
   Genes: SLC7A7 and SLC3A2

761. Transport of Leucine by Y+Lat1 Or Y+Lat2 with Symporter of H
   arginine [cytosol] + H+ [extracellular] + leucine [extracellular] -> arginine [extracellular] + H+ [cytosol] + leucine [cytosol]
   Genes: (SLC7A6 and SLC3A2) or (SLC7A7 and SLC3A2)
   Evidence: PMID 11546643, 18195088

762. Transport by Y+Lat-2 into Extracellular Space
   arginine [extracellular] + N1-acetylspermidine [cytosol] -> arginine [cytosol] + N1-acetylspermidine [extracellular]
   Genes: SLC7A6 and SLC3A2
   Evidence: PMID 18660501

763. Transport of Methionine by Y+Lat1 Or Y+Lat2 with Symporter of H
   arginine [cytosol] + H+ [extracellular] + methionine [extracellular] -> arginine [extracellular] + H+ [cytosol] + methionine [cytosol]
   Genes: (SLC7A6 and SLC3A2) or (SLC7A7 and SLC3A2)
   Evidence: PMID 11546643, 18195088

764. MAR05073
   methionine [cytosol] -> methionine [extracellular]
   Genes: (SLC7A8 and SLC3A2) or SLC7A2 or SLC7A5 or SLC36A1 or SLC7A1 or SLC43A1 or SLC7A7 or SLC7A3 or SLC43A2
   Evidence: PMID 12930836, 16288981, 911815, 10049700, 10574970, 11389679, 11557028, 11564694, 12824232, 14574404 Closed in the default model.

765. MAR05324
   methionine [extracellular] + Na+ [extracellular] -> methionine [cytosol] + Na+ [cytosol]
   Genes: SLC6A15 or SLC38A1 or SLC38A2 or SLC38A4 or SLC6A19 or SLC22A5 or SLC6A14
   Evidence: PMID 12845534 Closed in the default model.

766. MAR05461
   glycine [cytosol] + methionine [extracellular] <-> glycine [extracellular] + methionine [cytosol]
   Genes: SLC7A5
   Evidence: PMID 14770309, 14770310

767. MAR05076
   glycine [extracellular] -> glycine [cytosol]
   Genes: (SLC7A8 and SLC3A2) or SLC7A2 or SLC7A5 or SLC36A1 or SLC7A10 or SLC7A1 or SLC43A1 or SLC7A7 or SLC6A18 or SLC7A3 or SLC43A2
   Evidence: PMID 12930836, 16288981, 911815, 10049700, 10574970, 11389679, 11557028, 11564694, 12824232, 14574404 Closed in the default model.

768. MAR05459
   glutamine [cytosol] + glycine [extracellular] <-> glutamine [extracellular] + glycine [cytosol]
   Genes: SLC7A5
   Evidence: PMID 14770309, 14770310

769. MAR05308
   glutamine [extracellular] + Na+ [extracellular] -> glutamine [cytosol] + Na+ [cytosol]
   Genes: SLC6A15 or SLC1A5 or SLC38A1 or SLC38A2 or SLC38A4 or SLC6A19 or SLC6A14
   Evidence: PMID 12845534, 10823827, 11452978, 15632147 Closed in the default model.

770. MAR05078
   glutamine [cytosol] -> glutamine [extracellular]
   Genes: (SLC7A8 and SLC3A2) or SLC7A2 or SLC7A5 or SLC36A1 or SLC7A1 or SLC43A1 or SLC7A7 or SLC7A3 or SLC43A2
   Evidence: PMID 12930836, 16288981, 911815, 10049700, 10574970, 11389679, 11557028, 11564694, 12824232, 14574404 Closed in the default model.

771. MAR05310
   glutamine [extracellular] + H+ [cytosol] + 2 Na+ [extracellular] -> glutamine [cytosol] + H+ [extracellular] + 2 Na+ [cytosol]
   Genes: SLC38A5 or SLC38A3 Closed in the default model.

772. MAR05487
   glutamine [cytosol] + serine [extracellular] -> glutamine [extracellular] + serine [cytosol]
   Genes: SLC7A5 or SLC7A10 or SLC3A2
   Evidence: PMID 14770309, 14770310 Closed in the default model.

773. MAR05488
   glutamine [cytosol] + methionine [extracellular] <-> glutamine [extracellular] + methionine [cytosol]
   Genes: SLC7A5
   Evidence: PMID 14770309, 14770310

774. MAR05489
   glutamine [cytosol] + tryptophan [extracellular] <-> glutamine [extracellular] + tryptophan [cytosol]
   Genes: SLC7A5
   Evidence: PMID 14770309, 14770310

775. MAR05490
   glutamine [cytosol] + phenylalanine [extracellular] <-> glutamine [extracellular] + phenylalanine [cytosol]
   Genes: SLC7A5
   Evidence: PMID 14770309, 14770310

776. MAR05491
   glutamine [cytosol] + tyrosine [extracellular] <-> glutamine [extracellular] + tyrosine [cytosol]
   Genes: SLC7A5
   Evidence: PMID 14770309, 14770310

777. MAR05492
   cysteine [cytosol] + glutamine [extracellular] <-> cysteine [extracellular] + glutamine [cytosol]
   Genes: (SLC7A10 and SLC3A2) or (SLC7A5 and SLC3A2)
   Evidence: PMID 14770309, 14770310

778. MAR05084
   cysteine [extracellular] -> cysteine [cytosol]
   Genes: (SLC7A8 and SLC3A2) or SLC7A2 or SLC7A5 or SLC36A1 or SLC7A10 or SLC7A1 or SLC43A1 or SLC7A7 or SLC7A3 or SLC43A2
   Evidence: PMID 12930836, 16288981, 911815, 10049700, 10574970, 11389679, 11557028, 11564694, 12824232, 14574404 Closed in the default model.

779. MAR05465
   cysteine [cytosol] + glycine [extracellular] <-> cysteine [extracellular] + glycine [cytosol]
   Genes: (SLC7A8 and SLC3A2) or SLC7A5
   Evidence: PMID 14770309, 14770310

780. MAR05504
   cysteine [cytosol] + serine [extracellular] <-> cysteine [extracellular] + serine [cytosol]
   Genes: SLC7A5
   Evidence: PMID 14770309, 14770310

781. MAR05515
   cysteine [cytosol] + methionine [extracellular] <-> cysteine [extracellular] + methionine [cytosol]
   Genes: SLC7A5
   Evidence: PMID 14770309, 14770310

782. MAR05525
   cysteine [cytosol] + tryptophan [extracellular] <-> cysteine [extracellular] + tryptophan [cytosol]
   Genes: SLC7A5
   Evidence: PMID 14770309, 14770310

783. MAR05534
   cysteine [cytosol] + phenylalanine [extracellular] <-> cysteine [extracellular] + phenylalanine [cytosol]
   Genes: SLC7A5 or ABCA1
   Evidence: PMID 14770309, 14770310

784. MAR05542
   cysteine [cytosol] + tyrosine [extracellular] <-> cysteine [extracellular] + tyrosine [cytosol]
   Genes: SLC7A5
   Evidence: PMID 14770309, 14770310

785. MAR05550
   cysteine [extracellular] + leucine [cytosol] -> cysteine [cytosol] + leucine [extracellular]
   Genes: SLC7A9 and SLC3A1
   Evidence: PMID 14770309, 14770310 Closed in the default model.

786. MAR05551
   cysteine [cytosol] + proline [extracellular] <-> cysteine [extracellular] + proline [cytosol]
   Genes: SLC7A5
   Evidence: PMID 14770309, 14770310

787. MAR05552
   asparagine [cytosol] + cysteine [extracellular] <-> asparagine [extracellular] + cysteine [cytosol]
   Genes: SLC7A5
   Evidence: PMID 14770309, 14770310

788. MAR05088
   asparagine [extracellular] -> asparagine [cytosol]
   Genes: (SLC7A8 and SLC3A2) or SLC7A2 or SLC7A5 or SLC36A1 or SLC7A1 or SLC43A1 or SLC7A7 or SLC7A3 or SLC43A2
   Evidence: PMID 12930836, 16288981, 911815, 10049700, 10574970, 11389679, 11557028, 11564694, 12824232, 14574404 Closed in the default model.

789. MAR05468
   asparagine [cytosol] + glycine [extracellular] <-> asparagine [extracellular] + glycine [cytosol]
   Genes: SLC7A5
   Evidence: PMID 14770309, 14770310

790. MAR05311
   asparagine [extracellular] + Na+ [extracellular] -> asparagine [cytosol] + Na+ [cytosol]
   Genes: SLC6A15 or SLC38A1 or SLC38A2 or SLC38A4 or SLC6A14
   Evidence: PMID 12845534, 10823827, 11452978, 15632147 Closed in the default model.

791. MAR05495
   asparagine [cytosol] + glutamine [extracellular] <-> asparagine [extracellular] + glutamine [cytosol]
   Genes: SLC7A5
   Evidence: PMID 14770309, 14770310

792. MAR05313
   asparagine [extracellular] + H+ [cytosol] + 2 Na+ [extracellular] -> asparagine [cytosol] + H+ [extracellular] + 2 Na+ [cytosol]
   Genes: SLC38A5 or SLC38A3 Closed in the default model.

793. MAR05507
   asparagine [cytosol] + serine [extracellular] <-> asparagine [extracellular] + serine [cytosol]
   Genes: SLC7A5
   Evidence: PMID 14770309, 14770310

794. MAR05518
   asparagine [cytosol] + methionine [extracellular] <-> asparagine [extracellular] + methionine [cytosol]
   Genes: SLC7A5
   Evidence: PMID 14770309, 14770310

795. MAR05528
   asparagine [cytosol] + tryptophan [extracellular] <-> asparagine [extracellular] + tryptophan [cytosol]
   Genes: SLC7A5 or ABCA1
   Evidence: PMID 14770309, 14770310

796. MAR05537
   asparagine [cytosol] + phenylalanine [extracellular] <-> asparagine [extracellular] + phenylalanine [cytosol]
   Genes: SLC7A5 or ABCA1
   Evidence: PMID 14770309, 14770310

797. MAR05545
   asparagine [cytosol] + tyrosine [extracellular] <-> asparagine [extracellular] + tyrosine [cytosol]
   Genes: SLC7A5
   Evidence: PMID 14770309, 14770310

798. MAR05558
   asparagine [cytosol] + leucine [extracellular] <-> asparagine [extracellular] + leucine [cytosol]
   Genes: SLC7A5
   Evidence: PMID 14770309, 14770310

799. MAR05563
   asparagine [cytosol] + proline [extracellular] <-> asparagine [extracellular] + proline [cytosol]
   Genes: SLC7A5
   Evidence: PMID 14770309, 14770310

800. MAR05568
   asparagine [cytosol] + valine [extracellular] <-> asparagine [extracellular] + valine [cytosol]
   Genes: SLC7A5
   Evidence: PMID 14770309, 14770310

801. MAR05569
   asparagine [cytosol] + threonine [extracellular] <-> asparagine [extracellular] + threonine [cytosol]
   Genes: SLC7A5
   Evidence: PMID 14770309, 14770310

802. MAR05570
   asparagine [cytosol] + homoserine [extracellular] <-> asparagine [extracellular] + homoserine [cytosol]
   Genes: SLC7A5
   Evidence: PMID 14770309, 14770310

803. MAR05571
   asparagine [cytosol] + isoleucine [extracellular] <-> asparagine [extracellular] + isoleucine [cytosol]
   Genes: SLC7A5
   Evidence: PMID 14770309, 14770310

804. MAR05752
   asparagine [extracellular] + glycine [cytosol] + Na+ [extracellular] -> asparagine [cytosol] + glycine [extracellular] + Na+ [cytosol]
   Genes: SLC7A6
   Evidence: PMID 14770309, 14770310

805. MAR05597
   asparagine [cytosol] + glycine [extracellular] + Na+ [extracellular] -> asparagine [extracellular] + glycine [cytosol] + Na+ [cytosol]
   Genes: SLC7A6 or SLC7A5
   Evidence: PMID 14770309, 14770310

806. MAR05754
   asparagine [extracellular] + glutamine [cytosol] + Na+ [extracellular] -> asparagine [cytosol] + glutamine [extracellular] + Na+ [cytosol]
   Genes: SLC7A6 or SLC1A5
   Evidence: PMID 14770309, 14770310

807. MAR05627
   asparagine [cytosol] + glutamine [extracellular] + Na+ [extracellular] -> asparagine [extracellular] + glutamine [cytosol] + Na+ [cytosol]
   Genes: SLC7A6 or SLC1A5
   Evidence: PMID 14770309, 14770310

808. MAR05755
   asparagine [extracellular] + Na+ [extracellular] + serine [cytosol] -> asparagine [cytosol] + Na+ [cytosol] + serine [extracellular]
   Genes: SLC7A6 or SLC1A5
   Evidence: PMID 14770309, 14770310

809. MAR05642
   asparagine [cytosol] + Na+ [extracellular] + serine [extracellular] -> asparagine [extracellular] + Na+ [cytosol] + serine [cytosol]
   Genes: SLC7A6 or SLC1A5
   Evidence: PMID 14770309, 14770310

810. MAR05756
   asparagine [extracellular] + methionine [cytosol] + Na+ [extracellular] -> asparagine [cytosol] + methionine [extracellular] + Na+ [cytosol]
   Genes: SLC7A6
   Evidence: PMID 14770309, 14770310

811. MAR05657
   asparagine [cytosol] + methionine [extracellular] + Na+ [extracellular] -> asparagine [extracellular] + methionine [cytosol] + Na+ [cytosol]
   Genes: SLC7A6 or SLC7A5
   Evidence: PMID 14770309, 14770310

812. MAR05757
   asparagine [extracellular] + Na+ [extracellular] + tryptophan [cytosol] -> asparagine [cytosol] + Na+ [cytosol] + tryptophan [extracellular]
   Genes: SLC7A6
   Evidence: PMID 14770309, 14770310

813. MAR05672
   asparagine [cytosol] + Na+ [extracellular] + tryptophan [extracellular] -> asparagine [extracellular] + Na+ [cytosol] + tryptophan [cytosol]
   Genes: SLC7A6 or SLC7A5
   Evidence: PMID 14770309, 14770310

814. MAR05758
   asparagine [extracellular] + Na+ [extracellular] + phenylalanine [cytosol] -> asparagine [cytosol] + Na+ [cytosol] + phenylalanine [extracellular]
   Genes: SLC7A6
   Evidence: PMID 14770309, 14770310

815. MAR05687
   asparagine [cytosol] + Na+ [extracellular] + phenylalanine [extracellular] -> asparagine [extracellular] + Na+ [cytosol] + phenylalanine [cytosol]
   Genes: SLC7A6
   Evidence: PMID 14770309, 14770310

816. MAR05759
   asparagine [extracellular] + Na+ [extracellular] + tyrosine [cytosol] -> asparagine [cytosol] + Na+ [cytosol] + tyrosine [extracellular]
   Genes: SLC7A6
   Evidence: PMID 14770309, 14770310

817. MAR05702
   asparagine [cytosol] + Na+ [extracellular] + tyrosine [extracellular] -> asparagine [extracellular] + Na+ [cytosol] + tyrosine [cytosol]
   Genes: SLC7A6
   Evidence: PMID 14770309, 14770310

818. MAR05760
   asparagine [extracellular] + cysteine [cytosol] + Na+ [extracellular] -> asparagine [cytosol] + cysteine [extracellular] + Na+ [cytosol]
   Genes: SLC7A6 or SLC1A5
   Evidence: PMID 14770309, 14770310

819. MAR05717
   asparagine [cytosol] + cysteine [extracellular] + Na+ [extracellular] -> asparagine [extracellular] + cysteine [cytosol] + Na+ [cytosol]
   Genes: SLC7A6 or SLC1A5 or SLC1A4
   Evidence: PMID 14770309, 14770310

820. MAR05761
   asparagine [extracellular] + leucine [cytosol] + Na+ [extracellular] -> asparagine [cytosol] + leucine [extracellular] + Na+ [cytosol]
   Genes: SLC7A6
   Evidence: PMID 14770309, 14770310

821. MAR05732
   asparagine [cytosol] + leucine [extracellular] + Na+ [extracellular] -> asparagine [extracellular] + leucine [cytosol] + Na+ [cytosol]
   Genes: SLC7A6
   Evidence: PMID 14770309, 14770310

822. MAR05762
   asparagine [extracellular] + Na+ [extracellular] + proline [cytosol] -> asparagine [cytosol] + Na+ [cytosol] + proline [extracellular]
   Genes: SLC7A6
   Evidence: PMID 14770309, 14770310

823. MAR05747
   asparagine [cytosol] + Na+ [extracellular] + proline [extracellular] -> asparagine [extracellular] + Na+ [cytosol] + proline [cytosol]
   Genes: SLC7A6
   Evidence: PMID 14770309, 14770310

824. MAR05763
   asparagine [extracellular] + Na+ [extracellular] + valine [cytosol] -> asparagine [cytosol] + Na+ [cytosol] + valine [extracellular]
   Genes: SLC7A6
   Evidence: PMID 14770309, 14770310

825. MAR05778
   asparagine [cytosol] + Na+ [extracellular] + valine [extracellular] -> asparagine [extracellular] + Na+ [cytosol] + valine [cytosol]
   Genes: SLC7A6
   Evidence: PMID 14770309, 14770310

826. MAR05764
   asparagine [extracellular] + Na+ [extracellular] + threonine [cytosol] -> asparagine [cytosol] + Na+ [cytosol] + threonine [extracellular]
   Genes: SLC7A6 or SLC1A5
   Evidence: PMID 14770309, 14770310

827. MAR05793
   asparagine [cytosol] + Na+ [extracellular] + threonine [extracellular] -> asparagine [extracellular] + Na+ [cytosol] + threonine [cytosol]
   Genes: SLC7A6 or SLC1A5
   Evidence: PMID 14770309, 14770310

828. MAR05765
   asparagine [extracellular] + homoserine [cytosol] + Na+ [extracellular] -> asparagine [cytosol] + homoserine [extracellular] + Na+ [cytosol]
   Genes: SLC7A6
   Evidence: PMID 14770309, 14770310

829. MAR05808
   asparagine [cytosol] + homoserine [extracellular] + Na+ [extracellular] -> asparagine [extracellular] + homoserine [cytosol] + Na+ [cytosol]
   Genes: SLC7A6
   Evidence: PMID 14770309, 14770310

830. MAR05766
   asparagine [extracellular] + isoleucine [cytosol] + Na+ [extracellular] -> asparagine [cytosol] + isoleucine [extracellular] + Na+ [cytosol]
   Genes: SLC7A6
   Evidence: PMID 14770309, 14770310

831. MAR05823
   asparagine [cytosol] + isoleucine [extracellular] + Na+ [extracellular] -> asparagine [extracellular] + isoleucine [cytosol] + Na+ [cytosol]
   Genes: SLC7A6
   Evidence: PMID 14770309, 14770310

832. MAR05882
   asparagine [extracellular] + lysine [cytosol] + Na+ [extracellular] -> asparagine [cytosol] + lysine [extracellular] + Na+ [cytosol]
   Genes: SLC7A6
   Evidence: PMID 14770309, 14770310

833. MAR05918
   asparagine [cytosol] + lysine [extracellular] -> asparagine [extracellular] + lysine [cytosol]
   Genes: SLC7A9 and SLC7A6 and SLC3A1
   Evidence: PMID 14770309, 14770310

834. MAR05884
   asparagine [extracellular] + Na+ [extracellular] + ornithine [cytosol] -> asparagine [cytosol] + Na+ [cytosol] + ornithine [extracellular]
   Genes: SLC7A6
   Evidence: PMID 14770309, 14770310

835. MAR05950
   asparagine [cytosol] + ornithine [extracellular] -> asparagine [extracellular] + ornithine [cytosol]
   Genes: SLC7A9 and SLC7A6 and SLC3A1
   Evidence: PMID 14770309, 14770310

836. MAR05885
   asparagine [extracellular] + histidine [cytosol] + Na+ [extracellular] -> asparagine [cytosol] + histidine [extracellular] + Na+ [cytosol]
   Genes: SLC7A6
   Evidence: PMID 14770309, 14770310

837. MAR05966
   asparagine [cytosol] + histidine [extracellular] -> asparagine [extracellular] + histidine [cytosol]
   Genes: SLC7A9 and SLC7A6 and SLC3A1
   Evidence: PMID 14770309, 14770310

838. MAR05886
   asparagine [extracellular] + citrulline [cytosol] + Na+ [extracellular] -> asparagine [cytosol] + citrulline [extracellular] + Na+ [cytosol]
   Genes: SLC7A6
   Evidence: PMID 14770309, 14770310

839. MAR05982
   asparagine [cytosol] + citrulline [extracellular] -> asparagine [extracellular] + citrulline [cytosol]
   Genes: SLC7A9 and SLC7A6 and SLC3A1
   Evidence: PMID 14770309, 14770310

840. MAR06382
   asparagine [extracellular] + H+ [cytosol] + Na+ [extracellular] -> asparagine [cytosol] + H+ [extracellular] + Na+ [cytosol]
   Genes: SLC38A5 or SLC38A1 or SLC38A2 or SLC38A4 or SLC6A14
   Evidence: PMID 12845534 Closed in the default model.

841. MAR05096
   asparagine [cytosol] -> asparagine [mitochondria]
   Evidence: PMID 11452978 Closed in the default model.

842. Transport of L-Asparagine by Atb0 Transporter
   asparagine [extracellular] + chloride [extracellular] + 2 Na+ [extracellular] -> asparagine [cytosol] + chloride [cytosol] + 2 Na+ [cytosol]
   Genes: SLC6A14
   Evidence: PMID 18195088 Closed in the default model.

843. Asparagine Transport by B0At3
   asparagine [extracellular] + chloride [extracellular] + Na+ [extracellular] -> asparagine [cytosol] + chloride [cytosol] + Na+ [cytosol]
   Genes: CLTRN and SLC6A18 Closed in the default model.

844. MAR04849
   citrulline [cytosol] -> citrulline [extracellular]
   Genes: SLC7A2
   Evidence: PMID 14770310, 11004451, 15465786, 16082501, 17466261, 7718542, 10049700, 10072483, 10391915, 10574970, 11311135, 11389679, 11557028, 11564694, 11742812, 11827462, 12117417, 12824232, 14574404, 7690540, 9751058, 9759917, 12883891, 16288981, 1904693, 4424190, 6432599, 9868191 Closed in the default model.

845. MAR04995
   citrulline [extracellular] + H+ [extracellular] + ornithine [cytosol] -> citrulline [cytosol] + H+ [cytosol] + ornithine [extracellular]
   Evidence: PMID 14770309, 14770310 Closed in the default model.

846. MAR05581
   citrulline [cytosol] + lysine [extracellular] <-> citrulline [extracellular] + lysine [cytosol]
   Genes: SLC7A6 or SLC7A5
   Evidence: PMID 14770309, 14770310

847. MAR05586
   citrulline [cytosol] + histidine [extracellular] <-> citrulline [extracellular] + histidine [cytosol]
   Genes: SLC7A6 or SLC7A5
   Evidence: PMID 14770309, 14770310

848. MAR05971
   citrulline [extracellular] + glycine [cytosol] -> citrulline [cytosol] + glycine [extracellular]
   Genes: SLC7A9 and SLC7A6 and SLC3A1
   Evidence: PMID 14770309, 14770310

849. MAR05831
   citrulline [cytosol] + glycine [extracellular] + Na+ [extracellular] -> citrulline [extracellular] + glycine [cytosol] + Na+ [cytosol]
   Genes: SLC7A6
   Evidence: PMID 14770309, 14770310

Subsystem: Transport reactions